# Peroxisome - Enterobacteriaceae bacterium ENNIH2
KEGG pathway ebc04146
Organism: Enterobacteriaceae bacterium ENNIH2 (Prokaryotes > Bacteria > Enterobacteria > unclassified Enterobacteriaceae)
Projected from a reference pathway through KEGG orthologs, so not all of it need apply to this organism.
Only part of this genome's gene assignments is listed here.
Class: Cellular Processes > Transport and catabolism

[Genes]
- C2U52_20180: NADP-dependent isocitrate dehydrogenase [K00031; EC 1.1.1.42]
- C2U52_25835: long-chain-fatty-acid--CoA ligase FadD [K01897; EC 6.2.1.3]
- C2U52_06685: NAD(+) diphosphatase [K03426; EC 3.6.1.22]
- C2U52_20760: catalase HPII [K03781; EC 1.11.1.6]
- C2U52_07705: superoxide dismutase [Mn] [K04564; EC 1.15.1.1]
- C2U52_21110: superoxide dismutase [Fe] [K04564; EC 1.15.1.1]
- C2U52_21155: superoxide dismutase [Cu-Zn] SodC2 [K04565; EC 1.15.1.1]
